A KEGG organism pathway
Organism: Bacillus cereus 03BB102 (Prokaryotes > Bacteria > Bacilli > Bacillus)
Derived from the reference map by orthology, which does not show that the pathway is active here.

Reaction sequence 1:
1) Acetyl-[acyl-carrier protein] + Malonyl-[acyl-carrier protein] => Acetoacetyl-[acp]. Acetyl-[acyl-carrier protein] + Malonyl-[acyl-carrier protein] <=> Acetoacetyl-[acp] + CO2 + Acyl-carrier protein (R04355, EC 2.3.1.179). Catalysed by 3-oxoacyl-[acyl-carrier-protein] synthase II: fabF (BCA_1218).
2) Acetoacetyl-[acp] => (3R)-3-Hydroxybutanoyl-[acyl-carrier protein]. (3R)-3-Hydroxybutanoyl-[acyl-carrier protein] + NADP+ <=> Acetoacetyl-[acp] + NADPH + H+ (R04533, EC 1.1.1.100). Catalysed by 3-oxoacyl-[acyl-carrier protein] reductase: BCA_0214, BCA_1854, BCA_3419, BCA_3649, BCA_3882, fabG (BCA_3951), BCA_4740.
3) (3R)-3-Hydroxybutanoyl-[acyl-carrier protein] => But-2-enoyl-[acyl-carrier protein]. (3R)-3-Hydroxybutanoyl-[acyl-carrier protein] <=> But-2-enoyl-[acyl-carrier protein] + H2O (R04428, EC 4.2.1.59). Catalysed by 3-hydroxyacyl-[acyl-carrier-protein] dehydratase: BCA_2978, fabZ (BCA_5423).
4) But-2-enoyl-[acyl-carrier protein] => Butyryl-[acp]. Butyryl-[acp] + NAD+ <=> But-2-enoyl-[acyl-carrier protein] + NADH + H+ (R04429, EC 1.3.1.9). Catalysed by enoyl-[acyl-carrier protein] reductase I: fabI (BCA_1261). Alternatively: Butyryl-[acp] + NADP+ <=> But-2-enoyl-[acyl-carrier protein] + NADPH + H+ (R04430, EC 1.3.1.10). Catalysed by enoyl-[acyl-carrier protein] reductase I: fabI.
5) Butyryl-[acp] + Malonyl-[acyl-carrier protein] => 3-Oxohexanoyl-[acp]. Butyryl-[acp] + Malonyl-[acyl-carrier protein] <=> 3-Oxohexanoyl-[acp] + CO2 + Acyl-carrier protein (R04952, EC 2.3.1.179). Catalysed by 3-oxoacyl-[acyl-carrier-protein] synthase II: fabF.
6) 3-Oxohexanoyl-[acp] => (3R)-3-Hydroxyhexanoyl-[acyl-carrier protein]. (3R)-3-Hydroxyhexanoyl-[acyl-carrier protein] + NADP+ <=> 3-Oxohexanoyl-[acp] + NADPH + H+ (R04953, EC 1.1.1.100). Catalysed by 3-oxoacyl-[acyl-carrier protein] reductase: BCA_0214, BCA_1854, BCA_3419, BCA_3649, BCA_3882, fabG, BCA_4740.
7) (3R)-3-Hydroxyhexanoyl-[acyl-carrier protein] => trans-Hex-2-enoyl-[acp]. (3R)-3-Hydroxyhexanoyl-[acyl-carrier protein] <=> trans-Hex-2-enoyl-[acp] + H2O (R04954, EC 4.2.1.59). Catalysed by 3-hydroxyacyl-[acyl-carrier-protein] dehydratase: BCA_2978, fabZ.
8) trans-Hex-2-enoyl-[acp] => Hexanoyl-[acp]. Hexanoyl-[acp] + NAD+ <=> trans-Hex-2-enoyl-[acp] + NADH + H+ (R04955, EC 1.3.1.9). Catalysed by enoyl-[acyl-carrier protein] reductase I: fabI. Alternatively: Hexanoyl-[acp] + NADP+ <=> trans-Hex-2-enoyl-[acp] + NADPH + H+ (R04956, EC 1.3.1.10). Catalysed by enoyl-[acyl-carrier protein] reductase I: fabI.
9) Hexanoyl-[acp] + Malonyl-[acyl-carrier protein] => 3-Oxooctanoyl-[acp]. Hexanoyl-[acp] + Malonyl-[acyl-carrier protein] <=> 3-Oxooctanoyl-[acp] + CO2 + Acyl-carrier protein (R04957, EC 2.3.1.179). Catalysed by 3-oxoacyl-[acyl-carrier-protein] synthase II: fabF.
10) 3-Oxooctanoyl-[acp] => (3R)-3-Hydroxyoctanoyl-[acyl-carrier protein]. (3R)-3-Hydroxyoctanoyl-[acyl-carrier protein] + NADP+ <=> 3-Oxooctanoyl-[acp] + NADPH + H+ (R04536, EC 1.1.1.100). Catalysed by 3-oxoacyl-[acyl-carrier protein] reductase: BCA_0214, BCA_1854, BCA_3419, BCA_3649, BCA_3882, fabG, BCA_4740.
11) (3R)-3-Hydroxyoctanoyl-[acyl-carrier protein] => trans-Oct-2-enoyl-[acp]. (3R)-3-Hydroxyoctanoyl-[acyl-carrier protein] <=> trans-Oct-2-enoyl-[acp] + H2O (R04537, EC 4.2.1.59). Catalysed by 3-hydroxyacyl-[acyl-carrier-protein] dehydratase: BCA_2978, fabZ.
12) trans-Oct-2-enoyl-[acp] => Octanoyl-[acp]. Octanoyl-[acp] + NAD+ <=> trans-Oct-2-enoyl-[acp] + NADH + H+ (R04958, EC 1.3.1.9). Catalysed by enoyl-[acyl-carrier protein] reductase I: fabI. Alternatively: Octanoyl-[acp] + NADP+ <=> trans-Oct-2-enoyl-[acp] + NADPH + H+ (R04959, EC 1.3.1.10). Catalysed by enoyl-[acyl-carrier protein] reductase I: fabI.
13) Octanoyl-[acp] + Malonyl-[acyl-carrier protein] => 3-Oxodecanoyl-[acp]. Octanoyl-[acp] + Malonyl-[acyl-carrier protein] <=> 3-Oxodecanoyl-[acp] + CO2 + Acyl-carrier protein (R04960, EC 2.3.1.179). Catalysed by 3-oxoacyl-[acyl-carrier-protein] synthase II: fabF.
14) 3-Oxodecanoyl-[acp] => (3R)-3-Hydroxydecanoyl-[acyl-carrier protein]. (3R)-3-Hydroxydecanoyl-[acyl-carrier protein] + NADP+ <=> 3-Oxodecanoyl-[acp] + NADPH (R04534, EC 1.1.1.100). Catalysed by 3-oxoacyl-[acyl-carrier protein] reductase: BCA_0214, BCA_1854, BCA_3419, BCA_3649, BCA_3882, fabG, BCA_4740.
15) (3R)-3-Hydroxydecanoyl-[acyl-carrier protein] => trans-Dec-2-enoyl-[acp]. (3R)-3-Hydroxydecanoyl-[acyl-carrier protein] <=> trans-Dec-2-enoyl-[acp] + H2O (R04535, EC 4.2.1.59). Catalysed by 3-hydroxyacyl-[acyl-carrier-protein] dehydratase: BCA_2978, fabZ.
16) trans-Dec-2-enoyl-[acp] => Decanoyl-[acp]. Decanoyl-[acp] + NAD+ <=> trans-Dec-2-enoyl-[acp] + NADH + H+ (R04961, EC 1.3.1.9). Catalysed by enoyl-[acyl-carrier protein] reductase I: fabI. Alternatively: Decanoyl-[acp] + NADP+ <=> trans-Dec-2-enoyl-[acp] + NADPH + H+ (R04962, EC 1.3.1.10). Catalysed by enoyl-[acyl-carrier protein] reductase I: fabI.
17) Decanoyl-[acp] + Malonyl-[acyl-carrier protein] => 3-Oxododecanoyl-[acp]. Decanoyl-[acp] + Malonyl-[acyl-carrier protein] <=> 3-Oxododecanoyl-[acp] + CO2 + Acyl-carrier protein (R04963, EC 2.3.1.179). Catalysed by 3-oxoacyl-[acyl-carrier-protein] synthase II: fabF.
18) 3-Oxododecanoyl-[acp] => (3R)-3-Hydroxydodecanoyl-[acyl-carrier protein]. (3R)-3-Hydroxydodecanoyl-[acyl-carrier protein] + NADP+ <=> 3-Oxododecanoyl-[acp] + NADPH + H+ (R04964, EC 1.1.1.100). Catalysed by 3-oxoacyl-[acyl-carrier protein] reductase: BCA_0214, BCA_1854, BCA_3419, BCA_3649, BCA_3882, fabG, BCA_4740.
19) (3R)-3-Hydroxydodecanoyl-[acyl-carrier protein] => trans-Dodec-2-enoyl-[acp]. (3R)-3-Hydroxydodecanoyl-[acyl-carrier protein] <=> trans-Dodec-2-enoyl-[acp] + H2O (R04965, EC 4.2.1.59). Catalysed by 3-hydroxyacyl-[acyl-carrier-protein] dehydratase: BCA_2978, fabZ.
20) trans-Dodec-2-enoyl-[acp] => Dodecanoyl-[acyl-carrier protein]. Dodecanoyl-[acyl-carrier protein] + NAD+ <=> trans-Dodec-2-enoyl-[acp] + NADH + H+ (R04724, EC 1.3.1.9). Catalysed by enoyl-[acyl-carrier protein] reductase I: fabI. Alternatively: Dodecanoyl-[acyl-carrier protein] + NADP+ <=> trans-Dodec-2-enoyl-[acp] + NADPH + H+ (R04725, EC 1.3.1.10). Catalysed by enoyl-[acyl-carrier protein] reductase I: fabI.
21) Dodecanoyl-[acyl-carrier protein] + Malonyl-[acyl-carrier protein] => 3-Oxotetradecanoyl-[acp]. Dodecanoyl-[acyl-carrier protein] + Malonyl-[acyl-carrier protein] <=> 3-Oxotetradecanoyl-[acp] + CO2 + Acyl-carrier protein (R04726, EC 2.3.1.179). Catalysed by 3-oxoacyl-[acyl-carrier-protein] synthase II: fabF.
22) 3-Oxotetradecanoyl-[acp] => (3R)-3-Hydroxytetradecanoyl-[acyl-carrier protein]. (3R)-3-Hydroxytetradecanoyl-[acyl-carrier protein] + NADP+ <=> 3-Oxotetradecanoyl-[acp] + NADPH + H+ (R04566, EC 1.1.1.100). Catalysed by 3-oxoacyl-[acyl-carrier protein] reductase: BCA_0214, BCA_1854, BCA_3419, BCA_3649, BCA_3882, fabG, BCA_4740.
23) (3R)-3-Hydroxytetradecanoyl-[acyl-carrier protein] => trans-Tetradec-2-enoyl-[acp]. (3R)-3-Hydroxytetradecanoyl-[acyl-carrier protein] <=> trans-Tetradec-2-enoyl-[acp] + H2O (R04568, EC 4.2.1.59). Catalysed by 3-hydroxyacyl-[acyl-carrier-protein] dehydratase: BCA_2978, fabZ.
24) trans-Tetradec-2-enoyl-[acp] => Tetradecanoyl-[acp]. Tetradecanoyl-[acp] + NAD+ <=> trans-Tetradec-2-enoyl-[acp] + NADH + H+ (R04966, EC 1.3.1.9). Catalysed by enoyl-[acyl-carrier protein] reductase I: fabI. Alternatively: Tetradecanoyl-[acp] + NADP+ <=> trans-Tetradec-2-enoyl-[acp] + NADPH + H+ (R04967, EC 1.3.1.10). Catalysed by enoyl-[acyl-carrier protein] reductase I: fabI.
25) Tetradecanoyl-[acp] + Malonyl-[acyl-carrier protein] => 3-Oxohexadecanoyl-[acp]. Tetradecanoyl-[acp] + Malonyl-[acyl-carrier protein] <=> 3-Oxohexadecanoyl-[acp] + CO2 + Acyl-carrier protein (R04968, EC 2.3.1.179). Catalysed by 3-oxoacyl-[acyl-carrier-protein] synthase II: fabF.
26) 3-Oxohexadecanoyl-[acp] => (3R)-3-Hydroxypalmitoyl-[acyl-carrier protein]. (3R)-3-Hydroxypalmitoyl-[acyl-carrier protein] + NADP+ <=> 3-Oxohexadecanoyl-[acp] + NADPH + H+ (R04543, EC 1.1.1.100). Catalysed by 3-oxoacyl-[acyl-carrier protein] reductase: BCA_0214, BCA_1854, BCA_3419, BCA_3649, BCA_3882, fabG, BCA_4740.
27) (3R)-3-Hydroxypalmitoyl-[acyl-carrier protein] => trans-Hexadec-2-enoyl-[acp]. (3R)-3-Hydroxypalmitoyl-[acyl-carrier protein] <=> trans-Hexadec-2-enoyl-[acp] + H2O (R04544, EC 4.2.1.59). Catalysed by 3-hydroxyacyl-[acyl-carrier-protein] dehydratase: BCA_2978, fabZ.
28) trans-Hexadec-2-enoyl-[acp] => Hexadecanoyl-[acp]. Hexadecanoyl-[acp] + NAD+ <=> trans-Hexadec-2-enoyl-[acp] + NADH + H+ (R04969, EC 1.3.1.9). Catalysed by enoyl-[acyl-carrier protein] reductase I: fabI. Alternatively: Hexadecanoyl-[acp] + NADP+ <=> trans-Hexadec-2-enoyl-[acp] + NADPH + H+ (R04970, EC 1.3.1.10). Catalysed by enoyl-[acyl-carrier protein] reductase I: fabI.

Reaction sequence 2 (genes listed for only part of it):
1) Acetyl-CoA => Malonyl-CoA. ATP + Acetyl-CoA + HCO3- <=> ADP + Orthophosphate + Malonyl-CoA (R00742, EC 6.4.1.2). Catalysed by acetyl-CoA carboxylase, biotin carboxylase subunit: BCA_2632, accC (BCA_4293); acetyl-CoA carboxylase carboxyl transferase subunit alpha: accA (BCA_4710); acetyl-CoA carboxylase carboxyl transferase subunit beta: accD (BCA_4711); acetyl-CoA carboxylase biotin carboxyl carrier protein: BCA_2633, accB (BCA_4294).
2) Malonyl-CoA => Malonyl-[acyl-carrier protein]. Malonyl-CoA + Acyl-carrier protein <=> CoA + Malonyl-[acyl-carrier protein] (R01626, EC 2.3.1.39). Catalysed by [acyl-carrier-protein] S-malonyltransferase: fabD (BCA_3952).
3) From the substrate of step 1: Acetyl-CoA => Acetyl-[acyl-carrier protein]. Reaction R01624. No gene is listed for this step.
4) Acetyl-[acyl-carrier protein] + Malonyl-[acyl-carrier protein] => Acetoacetyl-[acp]. Reaction R04355 (fabF), as in step 1 of reaction sequence 1.
Alternative to steps 3-4: Acetyl-CoA + Malonyl-[acyl-carrier protein] => Acetoacetyl-[acp]. Acetyl-CoA + Malonyl-[acyl-carrier protein] <=> Acetoacetyl-[acp] + CoA + CO2 (R10707, EC 2.3.1.180). Catalysed by 3-oxoacyl-[acyl-carrier-protein] synthase III: fabH (BCA_1217), BCA_1835, BCA_1997, BCA_3271.

Reaction sequence 3 (genes listed for only part of it):
1) Palmitoyl-CoA => trans-Hexadec-2-enoyl-CoA. Reaction R01279. No gene is listed for this step.
2) trans-Hexadec-2-enoyl-CoA <=> (S)-3-Hydroxyhexadecanoyl-CoA. (S)-3-Hydroxyhexadecanoyl-CoA <=> trans-Hexadec-2-enoyl-CoA + H2O (R04738, EC 4.2.1.17). Catalysed by enoyl-CoA hydratase: BCA_4630.
3) (S)-3-Hydroxyhexadecanoyl-CoA <=> 3-Oxopalmitoyl-CoA. (S)-3-Hydroxyhexadecanoyl-CoA + NAD+ <=> 3-Oxopalmitoyl-CoA + NADH + H+ (R04737, EC 1.1.1.35). Catalysed by 3-hydroxyacyl-CoA dehydrogenase: BCA_5154.
4) 3-Oxopalmitoyl-CoA <=> Tetradecanoyl-CoA + Acetyl-CoA. Tetradecanoyl-CoA + Acetyl-CoA <=> CoA + 3-Oxopalmitoyl-CoA (R03991, EC 2.3.1.16). Catalysed by acetyl-CoA acyltransferase: BCA_5153.
5) Tetradecanoyl-CoA => trans-Tetradec-2-enoyl-CoA. Reaction R03990. No gene is listed for this step.
6) trans-Tetradec-2-enoyl-CoA <=> (S)-3-Hydroxytetradecanoyl-CoA. (S)-3-Hydroxytetradecanoyl-CoA <=> trans-Tetradec-2-enoyl-CoA + H2O (R04740, EC 4.2.1.17). Catalysed by enoyl-CoA hydratase: BCA_4630.
7) (S)-3-Hydroxytetradecanoyl-CoA <=> 3-Oxotetradecanoyl-CoA. (S)-3-Hydroxytetradecanoyl-CoA + NAD+ <=> 3-Oxotetradecanoyl-CoA + NADH (R04739, EC 1.1.1.35). Catalysed by 3-hydroxyacyl-CoA dehydrogenase: BCA_5154.
8) 3-Oxotetradecanoyl-CoA <=> Lauroyl-CoA + Acetyl-CoA. Lauroyl-CoA + Acetyl-CoA <=> CoA + 3-Oxotetradecanoyl-CoA (R03858, EC 2.3.1.16). Catalysed by acetyl-CoA acyltransferase: BCA_5153.
9) Lauroyl-CoA => 2-trans-Dodecenoyl-CoA. Reaction R03857. No gene is listed for this step.
10) 2-trans-Dodecenoyl-CoA <=> (S)-3-Hydroxydodecanoyl-CoA. (S)-3-Hydroxydodecanoyl-CoA <=> 2-trans-Dodecenoyl-CoA + H2O (R04170, EC 4.2.1.17). Catalysed by enoyl-CoA hydratase: BCA_4630.
11) (S)-3-Hydroxydodecanoyl-CoA <=> 3-Oxododecanoyl-CoA. (S)-3-Hydroxydodecanoyl-CoA + NAD+ <=> 3-Oxododecanoyl-CoA + NADH + H+ (R04741, EC 1.1.1.35). Catalysed by 3-hydroxyacyl-CoA dehydrogenase: BCA_5154.
12) 3-Oxododecanoyl-CoA <=> Decanoyl-CoA + Acetyl-CoA. Decanoyl-CoA + Acetyl-CoA <=> CoA + 3-Oxododecanoyl-CoA (R04742, EC 2.3.1.16). Catalysed by acetyl-CoA acyltransferase: BCA_5153.
13) Decanoyl-CoA => trans-Dec-2-enoyl-CoA. Reaction R04754. No gene is listed for this step.
14) trans-Dec-2-enoyl-CoA <=> (S)-Hydroxydecanoyl-CoA. (S)-Hydroxydecanoyl-CoA <=> trans-Dec-2-enoyl-CoA + H2O (R04744, EC 4.2.1.17). Catalysed by enoyl-CoA hydratase: BCA_4630.
15) (S)-Hydroxydecanoyl-CoA <=> 3-Oxodecanoyl-CoA. (S)-Hydroxydecanoyl-CoA + NAD+ <=> 3-Oxodecanoyl-CoA + NADH + H+ (R04743, EC 1.1.1.35). Catalysed by 3-hydroxyacyl-CoA dehydrogenase: BCA_5154.
16) 3-Oxodecanoyl-CoA <=> Octanoyl-CoA + Acetyl-CoA. Octanoyl-CoA + Acetyl-CoA <=> CoA + 3-Oxodecanoyl-CoA (R03778, EC 2.3.1.16). Catalysed by acetyl-CoA acyltransferase: BCA_5153.
17) Octanoyl-CoA => trans-Oct-2-enoyl-CoA. Reaction R03777. No gene is listed for this step.
18) trans-Oct-2-enoyl-CoA <=> (S)-3-Hydroxyoctanoyl-CoA. (S)-3-Hydroxyoctanoyl-CoA <=> trans-Oct-2-enoyl-CoA + H2O (R04746, EC 4.2.1.17). Catalysed by enoyl-CoA hydratase: BCA_4630.
19) (S)-3-Hydroxyoctanoyl-CoA <=> 3-Oxooctanoyl-CoA. (S)-3-Hydroxyoctanoyl-CoA + NAD+ <=> 3-Oxooctanoyl-CoA + NADH + H+ (R04745, EC 1.1.1.35). Catalysed by 3-hydroxyacyl-CoA dehydrogenase: BCA_5154.
20) 3-Oxooctanoyl-CoA <=> Hexanoyl-CoA + Acetyl-CoA. Hexanoyl-CoA + Acetyl-CoA <=> CoA + 3-Oxooctanoyl-CoA (R04747, EC 2.3.1.16). Catalysed by acetyl-CoA acyltransferase: BCA_5153.
21) Hexanoyl-CoA => trans-Hex-2-enoyl-CoA. Hexanoyl-CoA + FAD <=> trans-Hex-2-enoyl-CoA + FADH2 (R04751, EC 1.3.8.1). Catalysed by butyryl-CoA dehydrogenase: BCA_5491.
22) trans-Hex-2-enoyl-CoA <=> (S)-Hydroxyhexanoyl-CoA. Reaction R04749. No gene is listed for this step.
23) (S)-Hydroxyhexanoyl-CoA <=> 3-Oxohexanoyl-CoA. (S)-Hydroxyhexanoyl-CoA + NAD+ <=> 3-Oxohexanoyl-CoA + NADH + H+ (R04748, EC 1.1.1.35). Catalysed by 3-hydroxyacyl-CoA dehydrogenase: BCA_5154.
24) 3-Oxohexanoyl-CoA <=> Butanoyl-CoA + Acetyl-CoA. Acetyl-CoA + Butanoyl-CoA <=> CoA + 3-Oxohexanoyl-CoA (R01177, EC 2.3.1.16, 2.3.1.9). Catalysed by acetyl-CoA C-acetyltransferase: BCA_3720, BCA_4134, BCA_5494; acetyl-CoA acyltransferase: BCA_5153.
25) Butanoyl-CoA <=> Crotonoyl-CoA. Butanoyl-CoA + FAD <=> FADH2 + Crotonoyl-CoA (R01175, EC 1.3.8.1). Catalysed by butyryl-CoA dehydrogenase: BCA_5491.
26) Crotonoyl-CoA <=> (S)-3-Hydroxybutanoyl-CoA. (S)-3-Hydroxybutanoyl-CoA <=> Crotonoyl-CoA + H2O (R03026, EC 4.2.1.17). Catalysed by enoyl-CoA hydratase: BCA_4630.
27) (S)-3-Hydroxybutanoyl-CoA <=> Acetoacetyl-CoA. (S)-3-Hydroxybutanoyl-CoA + NAD+ <=> Acetoacetyl-CoA + NADH + H+ (R01975, EC 1.1.1.35). Catalysed by 3-hydroxyacyl-CoA dehydrogenase: BCA_5154.
28) Acetoacetyl-CoA <=> Acetyl-CoA. 2 Acetyl-CoA <=> CoA + Acetoacetyl-CoA (R00238, EC 2.3.1.16, 2.3.1.9). Catalysed by acetyl-CoA C-acetyltransferase: BCA_3720, BCA_4134, BCA_5494; acetyl-CoA acyltransferase: BCA_5153.

Further reactions:
Hexadecanoic acid => Palmitoyl-CoA. ATP + Hexadecanoic acid + CoA <=> AMP + Palmitoyl-CoA + Diphosphate (R01280, EC 6.2.1.3). Catalysed by long-chain-fatty-acid---CoA ligase: BCA_1143, fadD (BCA_4632).
Hexadecanoyl-[acp] => 3-Oxostearoyl-[acp]. Hexadecanoyl-[acp] + Malonyl-[acyl-carrier protein] <=> 3-Oxostearoyl-[acp] + Acyl-carrier protein + CO2 (R07762, EC 2.3.1.179). Catalysed by 3-oxoacyl-[acyl-carrier-protein] synthase II: fabF.
3-Oxostearoyl-[acp] => (3R)-3-Hydroxyoctadecanoyl-[acyl-carrier protein]. 3-Oxostearoyl-[acp] + NADPH + H+ <=> (3R)-3-Hydroxyoctadecanoyl-[acyl-carrier protein] + NADP+ (R07763, EC 1.1.1.100). Catalysed by 3-oxoacyl-[acyl-carrier protein] reductase: BCA_0214, BCA_1854, BCA_3419, BCA_3649, BCA_3882, fabG, BCA_4740.
(3R)-3-Hydroxyoctadecanoyl-[acyl-carrier protein] => (2E)-Octadecenoyl-[acp]. (3R)-3-Hydroxyoctadecanoyl-[acyl-carrier protein] <=> (2E)-Octadecenoyl-[acp] + H2O (R07764, EC 2.3.1.-, 4.2.1.-). Catalysed by 3-hydroxyacyl-[acyl-carrier-protein] dehydratase: BCA_2978, fabZ.
(2E)-Octadecenoyl-[acp] => Octadecanoyl-[acyl-carrier protein]. (2E)-Octadecenoyl-[acp] + NADH + H+ <=> Octadecanoyl-[acyl-carrier protein] + NAD+ (R07765, EC 1.3.1.9). Catalysed by enoyl-[acyl-carrier protein] reductase I: fabI.

Name of this pathway: Fatty acid metabolism - Bacillus cereus 03BB102
KEGG pathway bcx01212
Class: Pathway map

Modules complete in this genome:
beta-Oxidation, acyl-CoA synthesis (M00086)
Fatty acid biosynthesis, initiation (M00082)
Fatty acid biosynthesis, elongation (M00083)
